360115.5 (emmamglass/PATHGENN): Ubiquinone and other terpenoid-quinone biosynthesis
Organism: Coxiella burnetii RSA 331
20 reactions and 15 genes.
The model file names no subsystems; reactions are grouped by the subsystem or pathway that their identifiers have in BiGG, VMH, KEGG or MetaCyc, so a group may be only a fragment of its pathway.
Identifiers like cbu:CBU_0076 are KEGG genes, often of other species, which seem to stand in for this genome's matching genes.

1. rxn03394, EC 1.14.13.-
   2-Octaprenylphenol + NADPH + O2 + H+ → 2-Octaprenyl-6-hydroxyphenol + H2O + NADP  (cytosol)
   Genes: cbu:CBU_0076

2. S-Adenosyl-L-Methionine:3-(All-Trans-Octaprenyl)Benzene-1,2-Diol 2-O-Methyltransferase, EC 2.1.1.222
   S-Adenosyl-L-methionine + 2-Octaprenyl-6-hydroxyphenol ⇌ 2-Octaprenyl-6-methoxyphenol + S-Adenosyl-homocysteine + H+  (cytosol)
   Genes: ret:RHE_CH02423 or cbu:CBU_0350 or agv:OJF2_72070

3. R05614, EC 2.1.1.64
   2-Octaprenyl-3-methyl-5-hydroxy-6-methoxy-1,4-benzoquinone + S-Adenosyl-L-methionine ⇌ Ubiquinone-8 + S-Adenosyl-homocysteine + 3 H+  (cytosol)
   Genes: ret:RHE_CH02423 or cbu:CBU_0350 or agv:OJF2_72070

4. S-Adenosyl-L-Methionine:3-Polyprenylcatechol 1-O-Methyltransferase;, EC 2.1.1.-, 2.1.1.222
   S-Adenosyl-L-methionine + 3-Polyprenylcatechol ⇌ S-Adenosyl-homocysteine + H+ + 2-Polyprenyl-6-methoxyphenol  (cytosol)
   Genes: ret:RHE_CH02423 or cbu:CBU_0350 or agv:OJF2_72070

5. R08781, EC 2.1.1.114, 2.1.1.64
   2-Polyprenyl-3-methyl-5-hydroxy-6-methoxy-1,4-benzoquinone + S-Adenosyl-L-methionine ⇌ S-Adenosyl-homocysteine + Q  (cytosol)
   Genes: ret:RHE_CH02423 or cbu:CBU_0350 or agv:OJF2_72070

6. R08774, EC 2.1.1.201
   S-Adenosyl-L-methionine + 2-Polyprenyl-6-methoxy-1,4-benzoquinone ⇌ 2-Polyprenyl-3-methyl-6-methoxy-1,4-benzoquinone + S-Adenosyl-homocysteine + H+  (cytosol)
   Genes: cbs:COXBURSA331_A0067 or nmo:Nmlp_1188

7. S-Adenosyl-L-Methione:Demethylmenaquinone Methyltransferase, EC 2.1.1.163
   2dmmq7 + S-Adenosyl-L-methionine ⇌ S-Adenosyl-homocysteine + H+ + mql7  (cytosol)
   Genes: cbs:COXBURSA331_A0067 or nmo:Nmlp_1188

8. S-adenosyl-L-methione:demethylmenaquinol methyltransferase, EC 2.1.1.163
   Demethylmenaquinol + S-Adenosyl-L-methionine ⇌ S-Adenosyl-homocysteine + H+ + Menaquinol  (cytosol)
   Genes: cbs:COXBURSA331_A0067 or nmo:Nmlp_1188

9. Nadh:Menaquinone Oxidoreductase, EC 1.6.5.2
   NADH + H+ + mql7 ⇌ NAD + Menaquinol  (cytosol)
   Genes: dat:HRM2_16600 or cbu:CBU_1579

10. R08775, EC 1.14.13.-
   NADPH + O2 + 2-Polyprenyl-3-methyl-6-methoxy-1,4-benzoquinone ⇌ 2-Polyprenyl-3-methyl-5-hydroxy-6-methoxy-1,4-benzoquinone + H2O + NADP  (cytosol)
   Genes: cbu:CBU_1870

11. R08773, EC 1.14.13.-
   2-Polyprenyl-6-methoxyphenol + O2 ⇌ 2-Polyprenyl-6-methoxy-1,4-benzoquinone + H2O  (cytosol)
   Genes: cbu:CBU_0075

12. 2-polyprenylphenol,NADPH:oxygen oxidoreductase (6-hydroxylating)
   2-Polyprenylphenol + NADPH + O2 + H+ ⇌ 3-Polyprenylcatechol + H2O + NADP  (cytosol)
   Genes: cbu:CBU_0076

13. 1,4-dihydroxy-2-naphthoyl-CoA hydrolase, EC 3.1.2.28
   1,4-Dihydroxy-2-naphthoyl-CoA + H2O → 1-4-Dihydroxy-2-naphthoate + CoA + H+  (cytosol)
   Genes: cbs:COXBURSA331_A1031

14. Tyrosine Transaminase, EC 2.6.1.1, 2.6.1.5, 2.6.1.57
   L-Tyrosine + 2-Oxoglutarate ⇌ p-hydroxyphenylpyruvate + L-Glutamate  (cytosol)
   Genes: cbs:COXBURSA331_A0630

15. chorismate pyruvate-lyase (4-hydroxybenzoate-forming), EC 4.1.3.40
   Chorismate → 4-Hydroxybenzoate + Pyruvate  (cytosol)
   Genes: cbu:CBU_0054

16. All-Trans-Octaprenyl-Diphosphate:4-Hydroxybenzoate 3-Octaprenyltransferase, EC 2.5.1.-, 2.5.1.39
   4-Hydroxybenzoate + Farnesylfarnesylgeraniol → 3-Octaprenyl-4-hydroxybenzoate + PPi + H+  (cytosol)
   Genes: cbs:COXBURSA331_A0140

17. Polyisopentenylpyrolinate:4-hydroxybenzoate nonaprenyltransferase, EC 2.5.1.-, 2.5.1.39
   Polyprenyl diphosphate + 4-Hydroxybenzoate ⇌ 4-Hydroxy-3-polyprenylbenzoate + PPi + H+  (cytosol)
   Genes: cbs:COXBURSA331_A0140

18. rxn03397_c, EC 2.1.1.201
   2-Octaprenyl-6-methoxy-1,4-benzoquinone + S-Adenosyl-L-methionine → 2-Octaprenyl-3-methyl-6-methoxy-1,4-benzoquinone + S-Adenosyl-homocysteine + H+  (cytosol)
   Genes: cbs:COXBURSA331_A0067 or nmo:Nmlp_1188

19. rxn04674, EC 2.1.1.163
   Demethylphylloquinone + S-Adenosyl-L-methionine → Vitamin K1 + S-Adenosyl-homocysteine + H+  (cytosol)
   Genes: cbs:COXBURSA331_A0067 or nmo:Nmlp_1188

20. 4-Hydroxybenzoyl-CoA hydrolase, EC 3.1.2.23
   4-Hydroxybenzoyl-CoA + H2O → CoA + H+ + 4-Hydroxybenzoate  (cytosol)
   Genes: ceb:B0D95_01235

Genes: cbu:CBU_0076, cbs:COXBURSA331_A1031, cbu:CBU_0075, dat:HRM2_16600, cbu:CBU_1579, ret:RHE_CH02423, cbu:CBU_0350, agv:OJF2_72070, cbs:COXBURSA331_A0630, cbu:CBU_0054, cbs:COXBURSA331_A0067, nmo:Nmlp_1188, ceb:B0D95_01235, cbs:COXBURSA331_A0140, cbu:CBU_1870